# Metabolic pathways - Xanthomonas citri subsp. citri Aw12879 (part 8 of 8)
KEGG pathway xci01100
Organism: Xanthomonas citri subsp. citri Aw12879 (Prokaryotes > Bacteria > other Gammaproteobacteria > Xanthomonas)
The steps and any description are KEGG's general ones. This genome's genes are matched to them by orthology.

[Further reactions]
Glutathione disulfide <=> Glutathione. 2 Glutathione + ROOH <=> Glutathione disulfide + H2O + ROH (R12578, EC 1.11.1.27). Catalysed by glutaredoxin/glutathione-dependent peroxiredoxin: aHP1 (XCAW_01251).
L-Fuculose 1-phosphate <=> Glycerone phosphate. L-Fuculose 1-phosphate <=> Glycerone phosphate + (S)-Lactaldehyde (R02262, EC 4.1.2.17). Catalysed by L-fuculose-phosphate aldolase: araD.
L-Fucose <=> L-Fucono-1,5-lactone. L-Fucose + NAD+ <=> L-Fucono-1,5-lactone + NADH + H+ (R08926, EC 1.1.1.122). Catalysed by D-threo-aldose 1-dehydrogenase: tas.
L-Fucono-1,5-lactone <=> L-Fuconate. L-Fucono-1,5-lactone + H2O <=> L-Fuconate (R10689, EC 3.1.1.120). Catalysed by L-fucono-1,5-lactonase: XCAW_00110.
Nitroalkane <=> Nitrite. Ethylnitronate + Oxygen + Reduced FMN <=> Acetaldehyde + Nitrite + FMN + H2O (R00025, EC 1.13.12.16). Catalysed by nitronate monooxygenase: XCAW_03061.
Peptide <=> L-Proline. Peptide + H2O <=> L-Proline + Peptide (R00135, EC 3.4.11.5). Catalysed by proline iminopeptidase: mhpC (XCAW_03672).
4-Carboxy-4-hydroxy-2-oxoadipate <=> Oxaloacetate. 4-Carboxy-4-hydroxy-2-oxoadipate <=> Oxaloacetate + Pyruvate (R00350, EC 4.1.3.17). Catalysed by 4-hydroxy-4-methyl-2-oxoglutarate aldolase: menG.
4-Hydroxy-2-oxoglutarate <=> Glyoxylate. 4-Hydroxy-2-oxoglutarate <=> Pyruvate + Glyoxylate (R00470, EC 4.1.3.42). Catalysed by 2-dehydro-3-deoxyphosphogluconate aldolase / (4S)-4-hydroxy-2-oxoglutarate aldolase: eda.
L-Asparagine <=> L-Aspartate. L-Asparagine + H2O <=> L-Aspartate + Ammonia (R00485, EC 3.5.1.1). Catalysed by L-asparaginase: ansB (XCAW_03650); L-asparaginase / beta-aspartyl-peptidase: XCAW_00647.
L-Asparagine <=> L-Aspartate. ATP + L-Aspartate + L-Glutamine + H2O <=> AMP + Diphosphate + L-Asparagine + L-Glutamate (R00578, EC 6.3.5.4). Catalysed by asparagine synthase (glutamine-hydrolysing): asnB (XCAW_00438), asnB (XCAW_00447), asnB (XCAW_02868), asnB (XCAW_02910).
ITP <=> IMP. ITP + H2O <=> IMP + Diphosphate (R00720, EC 3.6.1.66). Catalysed by XTP/dITP diphosphohydrolase: XCAW_04092; nucleoside triphosphate diphosphatase: mazG.
ITP <=> IDP. ATP + IDP <=> ADP + ITP (R00722, EC 2.7.4.6). Catalysed by nucleoside-diphosphate kinase: ndk.
Ethanol <=> Acetaldehyde. Ethanol + NADP+ <=> Acetaldehyde + NADPH + H+ (R00746, EC 1.1.1.2). Catalysed by alcohol dehydrogenase (NADP+): adhP (XCAW_00415).
Ethanol <=> Acetaldehyde. Ethanol + NAD+ <=> Acetaldehyde + NADH + H+ (R00754, EC 1.1.1.1). Catalysed by alcohol dehydrogenase: adhP; S-(hydroxymethyl)glutathione dehydrogenase / alcohol dehydrogenase: adhC.
D-Ribose <=> D-Ribose 5-phosphate. ATP + D-Ribose <=> ADP + D-Ribose 5-phosphate (R01051, EC 2.7.1.15). Catalysed by ribokinase: rbsK (XCAW_03367), rbsK (XCAW_03762).
ADP-ribose <=> D-Ribose 5-phosphate. ADP-ribose + H2O <=> AMP + D-Ribose 5-phosphate (R01054, EC 3.6.1.13, 3.6.1.-). Catalysed by ADP-ribose diphosphatase: mutT (XCAW_03670); ADP compounds hydrolase: mutT (XCAW_03353).
2-Oxosuccinamate <=> Oxaloacetate. 2-Oxosuccinamate + H2O <=> Oxaloacetate + Ammonia (R00348, EC 3.5.1.3). Catalysed by omega-amidase: XCAW_01986.
5-Methylcytosine <=> Thymine. 5-Methylcytosine + H2O <=> Thymine + Ammonia (R01411, EC 3.5.4.1). Catalysed by cytosine/creatinine deaminase: codA.
1,4-beta-D-Xylan <=> D-Xylose. D-Xylose + 1,4-beta-D-Xylan <=> 1,4-beta-D-Xylan + H2O (R01433, EC 3.2.1.37). Catalysed by xylan 1,4-beta-xylosidase: XCAW_00065, XCAW_00112, XCAW_00244, XCAW_03076.
D-Xylose <=> D-Xylulose (R01432, EC 5.3.1.5). Catalysed by xylose isomerase: xylA.
Cob(I)alamin <=> Cobamide coenzyme. ATP + Cob(I)alamin <=> Triphosphate + Cobamide coenzyme (R01492, EC 2.5.1.17). Catalysed by cob(I)alamin adenosyltransferase: XCAW_03710; cob(I)alamin adenosyltransferase: btuR.
Deoxycytidine <=> dCMP. dCMP + H2O <=> Deoxycytidine + Orthophosphate (R01664, EC 3.1.3.5). Catalysed by 5'-nucleotidase: XCAW_02729; 5'/3'-nucleotidase: surE.
Pyridoxal <=> Pyridoxamine. Pyridoxamine + H2O + Oxygen <=> Pyridoxal + Ammonia + Hydrogen peroxide (R01710, EC 1.4.3.5). Catalysed by pyridoxamine 5'-phosphate oxidase: pdxH.
Pyridoxal <=> Pyridoxine. Pyridoxine + Oxygen <=> Pyridoxal + Hydrogen peroxide (R01711, EC 1.4.3.5). Catalysed by pyridoxamine 5'-phosphate oxidase: pdxH.
(R)-S-Lactoylglutathione <=> (R)-Lactate. (R)-S-Lactoylglutathione + H2O <=> Glutathione + (R)-Lactate (R01736, EC 3.1.2.6). Catalysed by hydroxyacylglutathione hydrolase: gloB (XCAW_01185).
2-Keto-D-gluconic acid <=> D-Gluconic acid. D-Gluconic acid + NADP+ <=> 2-Keto-D-gluconic acid + NADPH + H+ (R01739, EC 1.1.1.215). Catalysed by glyoxylate/hydroxypyruvate/2-ketogluconate reductase: ldhA.
O-Acetyl-L-homoserine <=> L-Homoserine. Acetyl-CoA + L-Homoserine <=> CoA + O-Acetyl-L-homoserine (R01776, EC 2.3.1.31). Catalysed by homoserine O-acetyltransferase/O-succinyltransferase: mET2.
O-Acetyl-L-homoserine <=> L-Homocysteine. O-Acetyl-L-homoserine + Thiosulfate + Thioredoxin + H+ <=> L-Homocysteine + Sulfite + Thioredoxin disulfide + Acetate (R02026). Catalysed by cystathionine gamma-synthase: metC.
Imidazole-4-acetaldehyde <=> Imidazole-4-acetate. Imidazole-4-acetaldehyde + NAD+ + H2O <=> Imidazole-4-acetate + NADH + H+ (R04065, EC 1.2.1.3). Catalysed by aldehyde dehydrogenase (NAD+): alkH, putA.
N-Methylhistamine <=> Methylimidazole acetaldehyde. N-Methylhistamine + H2O + Oxygen <=> Methylimidazole acetaldehyde + Ammonia + Hydrogen peroxide (R04674, EC 1.4.3.4). Catalysed by monoamine oxidase: XCAW_04119.
Arachidonate <=> Phosphatidylcholine. Phosphatidylcholine + H2O <=> 1-Acyl-sn-glycero-3-phosphocholine + Arachidonate (R01317, EC 3.1.1.4). Catalysed by phospholipase A1/A2: pldA.
Nicotinamide-beta-riboside <=> Nicotinamide D-ribonucleotide. Nicotinamide D-ribonucleotide + H2O <=> Nicotinamide-beta-riboside + Orthophosphate (R02323, EC 3.1.3.5). Catalysed by 5'-nucleotidase: XCAW_02729; 5'/3'-nucleotidase: surE.
Nicotinamide D-ribonucleotide <=> NAD+. NAD+ + H2O <=> AMP + Nicotinamide D-ribonucleotide (R00103, EC 3.6.1.22, 3.6.1.9). Catalysed by NAD+ diphosphatase: nPY1; nucleoside triphosphate diphosphatase: mazG.
Nicotinamide D-ribonucleotide <=> NAD+. ATP + Nicotinamide D-ribonucleotide <=> Diphosphate + NAD+ (R00137, EC 2.7.7.1, 2.7.7.18). Catalysed by nicotinate-nucleotide adenylyltransferase: nadD; bifunctional NMN adenylyltransferase/nudix hydrolase: XCAW_03908.
Nicotinamide D-ribonucleotide <=> Nicotinamide. Nicotinamide D-ribonucleotide + Diphosphate <=> Nicotinamide + 5-Phospho-alpha-D-ribose 1-diphosphate (R01271, EC 2.4.2.12). Catalysed by nicotinamide phosphoribosyltransferase: pncB (XCAW_03907).
Nicotinamide D-ribonucleotide <=> Nicotinate D-ribonucleotide. Nicotinamide D-ribonucleotide + H2O <=> Nicotinate D-ribonucleotide + Ammonia (R02322, EC 3.5.1.42). Catalysed by nicotinamide-nucleotide amidase: cinA (XCAW_02332).
2,4-Diketo-3-deoxy-L-fuconate <=> (S)-Lactate. 2,4-Diketo-3-deoxy-L-fuconate + H2O <=> (S)-Lactate + Pyruvate (R10691, EC 3.7.1.26). Catalysed by 2,4-didehydro-3-deoxy-L-rhamnonate hydrolase: mhpD (XCAW_00108).
Deoxyuridine <=> dUMP. ATP + Deoxyuridine <=> ADP + dUMP (R02099, EC 2.7.1.21). Catalysed by thymidine kinase: tdk.
Deoxyuridine <=> dUMP. dUMP + H2O <=> Deoxyuridine + Orthophosphate (R02102, EC 3.1.3.5). Catalysed by 5'-nucleotidase: XCAW_02729; 5'/3'-nucleotidase: surE.
(R)-S-Lactoylglutathione <=> Methylglyoxal. (R)-S-Lactoylglutathione <=> Glutathione + Methylglyoxal (R02530, EC 4.4.1.5). Catalysed by lactoylglutathione lyase: gloA (XCAW_04333).
beta-D-Fructose 6-phosphate <=> alpha-D-Glucose 6-phosphate. alpha-D-Glucose 6-phosphate <=> beta-D-Fructose 6-phosphate (R02740, EC 5.3.1.9). Catalysed by glucose-6-phosphate isomerase: pgi.
2-Deoxy-D-ribose 5-phosphate <=> Deoxyribose. 2-Deoxy-D-ribose 5-phosphate + ADP <=> Deoxyribose + ATP (R02750, EC 2.7.1.15). Catalysed by ribokinase: rbsK.
3-Oxoacyl-[acyl-carrier protein] <=> (3R)-3-Hydroxyacyl-[acyl-carrier protein]. (3R)-3-Hydroxyacyl-[acyl-carrier protein] + NADP+ <=> 3-Oxoacyl-[acyl-carrier protein] + NADPH + H+ (R02767, EC 1.1.1.100). Catalysed by 3-oxoacyl-[acyl-carrier protein] reductase: fabG, XCAW_00471.
(3R)-3-Hydroxyacyl-[acyl-carrier protein] <=> trans-2,3-Dehydroacyl-[acyl-carrier protein]. (3R)-3-Hydroxyacyl-[acyl-carrier protein] <=> trans-2,3-Dehydroacyl-[acyl-carrier protein] + H2O (R10208, EC 4.2.1.59). Catalysed by 3-hydroxyacyl-[acyl-carrier protein] dehydratase / trans-2-decenoyl-[acyl-carrier protein] isomerase: fabA; 3-hydroxyacyl-[acyl-carrier-protein] dehydratase: fabA.
UDP-N-acetylmuramoyl-L-alanyl-gamma-D-glutamyl-L-lysine <=> UDPMurNAc(oyl-L-Ala-D-gamma-Glu-L-Lys-D-Ala-D-Ala). ATP + UDP-N-acetylmuramoyl-L-alanyl-gamma-D-glutamyl-L-lysine + D-Alanyl-D-alanine <=> ADP + Orthophosphate + UDPMurNAc(oyl-L-Ala-D-gamma-Glu-L-Lys-D-Ala-D-Ala) (R04573, EC 6.3.2.10). Catalysed by UDP-N-acetylmuramoyl-tripeptide--D-alanyl-D-alanine ligase: murF.
UDPMurNAc(oyl-L-Ala-D-gamma-Glu-L-Lys-D-Ala-D-Ala) <=> MurAc(oyl-L-Ala-D-gamma-Glu-L-Lys-D-Ala-D-Ala)-diphospho-undecaprenol. UDPMurNAc(oyl-L-Ala-D-gamma-Glu-L-Lys-D-Ala-D-Ala) + di-trans,poly-cis-Undecaprenyl phosphate <=> UMP + MurAc(oyl-L-Ala-D-gamma-Glu-L-Lys-D-Ala-D-Ala)-diphospho-undecaprenol (R05629, EC 2.7.8.13). Catalysed by phospho-N-acetylmuramoyl-pentapeptide-transferase: rfe.
MurAc(oyl-L-Ala-D-gamma-Glu-L-Lys-D-Ala-D-Ala)-diphospho-undecaprenol <=> Undecaprenyl-diphospho-N-acetylmuramoyl-(N-acetylglucosamine)-L-alanyl-gamma-D-glutamyl-L-lysyl-D-alanyl-D-alanine. MurAc(oyl-L-Ala-D-gamma-Glu-L-Lys-D-Ala-D-Ala)-diphospho-undecaprenol + UDP-N-acetyl-alpha-D-glucosamine <=> Undecaprenyl-diphospho-N-acetylmuramoyl-(N-acetylglucosamine)-L-alanyl-gamma-D-glutamyl-L-lysyl-D-alanyl-D-alanine + UDP (R05662, EC 2.4.1.227). Catalysed by UDP-N-acetylglucosamine--N-acetylmuramyl-(pentapeptide) pyrophosphoryl-undecaprenol N-acetylglucosamine transferase: murG.
XTP <=> Xanthosine 5'-phosphate. XTP + H2O <=> Xanthosine 5'-phosphate + Diphosphate (R02720, EC 3.6.1.66). Catalysed by XTP/dITP diphosphohydrolase: XCAW_04092.
Tropine <=> Tropinone. Tropine + NADP+ <=> Tropinone + NADPH + H+ (R02832, EC 1.1.1.206). Catalysed by tropinone reductase I: fabG (XCAW_04571).
5-Hydroxyindoleacetaldehyde <=> Serotonin. Serotonin + H2O + Oxygen <=> 5-Hydroxyindoleacetaldehyde + Ammonia + Hydrogen peroxide (R02908, EC 1.4.3.4). Catalysed by monoamine oxidase: XCAW_04119.
Pantetheine <=> Pantetheine 4'-phosphate. ATP + Pantetheine <=> ADP + Pantetheine 4'-phosphate (R02971, EC 2.7.1.33). Catalysed by type III pantothenate kinase: baf.
UDP-N-acetylmuramoyl-L-alanine <=> UDP-N-acetylmuramate. ATP + UDP-N-acetylmuramate + L-Alanine <=> ADP + Orthophosphate + UDP-N-acetylmuramoyl-L-alanine (R03193, EC 6.3.2.8). Catalysed by UDP-N-acetylmuramate--alanine ligase: murC (XCAW_03801).
O-Acetyl-L-homoserine <=> L-Cystathionine. O-Acetyl-L-homoserine + L-Cysteine <=> L-Cystathionine + Acetate (R03217, EC 2.5.1.48). Catalysed by cystathionine gamma-synthase: metC.
4-Trimethylammoniobutanal <=> 4-Trimethylammoniobutanoate. 4-Trimethylammoniobutanal + NAD+ + H2O <=> 4-Trimethylammoniobutanoate + NADH + H+ (R03283, EC 1.2.1.3). Catalysed by aldehyde dehydrogenase (NAD+): alkH, putA.
2-Carboxy-2,5-dihydro-5-oxofuran-2-acetate <=> 3-Carboxy-cis,cis-muconate (R03307, EC 5.5.1.2). Catalysed by 3-carboxy-cis,cis-muconate cycloisomerase: pcaB (XCAW_00776).
3-Carboxy-cis,cis-muconate <=> 3,4-Dihydroxybenzoate. 3,4-Dihydroxybenzoate + Oxygen <=> 3-Carboxy-cis,cis-muconate (R01631, EC 1.13.11.3). Catalysed by protocatechuate 3,4-dioxygenase, alpha subunit: pcaG (XCAW_00775); protocatechuate 3,4-dioxygenase, beta subunit: pcaH (XCAW_00774).
2-Carboxy-2,5-dihydro-5-oxofuran-2-acetate <=> 2-Oxo-2,3-dihydrofuran-5-acetate. 2-Carboxy-2,5-dihydro-5-oxofuran-2-acetate <=> 2-Oxo-2,3-dihydrofuran-5-acetate + CO2 (R03470, EC 4.1.1.44). Catalysed by 4-carboxymuconolactone decarboxylase: pcaC (XCAW_00778).
3'-AMP <=> Adenosine. 3'-AMP + H2O <=> Adenosine + Orthophosphate (R01562, EC 3.1.3.6). Catalysed by 5'/3'-nucleotidase: surE.
3'-UMP <=> Uridine. 3'-UMP + H2O <=> Uridine + Orthophosphate (R01877, EC 3.1.3.6). Catalysed by 5'/3'-nucleotidase: surE.
Carbamate <=> Carbamoyl phosphate. ATP + Carbamate <=> ADP + Carbamoyl phosphate (R01395, EC 6.3.5.5). Catalysed by carbamoyl-phosphate synthase large subunit: carB; carbamoyl-phosphate synthase small subunit: carA.
D-Allose 6-phosphate <=> D-Allulose 6-phosphate (R09030, EC 5.3.1.6). Catalysed by ribose 5-phosphate isomerase B: rpiB.
L-Selenocysteine <=> L-Alanine + Hydrogen selenide. L-Selenocysteine + Reduced acceptor <=> Hydrogen selenide + L-Alanine + Acceptor (R03599, EC 4.4.1.16). Catalysed by cysteine desulfurase / selenocysteine lyase: csdB (XCAW_03216).
Linoleate <=> Phosphatidylcholine. Phosphatidylcholine + H2O <=> 1-Acyl-sn-glycero-3-phosphocholine + Linoleate (R07064, EC 3.1.1.4). Catalysed by phospholipase A1/A2: pldA.
Glutaminyl-tRNA <=> L-Glutamine. ATP + L-Glutamine + tRNA(Gln) <=> AMP + Diphosphate + Glutaminyl-tRNA (R03652, EC 6.1.1.18). Catalysed by glutaminyl-tRNA synthetase: glnS (XCAW_03687).
2-Dehydro-3-deoxy-L-fuconate <=> L-Fuconate. L-Fuconate <=> 2-Dehydro-3-deoxy-L-fuconate + H2O (R03688, EC 4.2.1.68). Catalysed by L-fuconate dehydratase: XCAW_00107.
Aminoacetone <=> Methylglyoxal. Aminoacetone + H2O + Oxygen <=> Methylglyoxal + Ammonia + Hydrogen peroxide (R02529, EC 1.4.3.4). Catalysed by monoamine oxidase: XCAW_04119.
Phylloquinone <=> Phylloquinol. Phylloquinone + NADH + H+ <=> Phylloquinol + NAD+ (R03816, EC 1.6.5.2). Catalysed by NAD(P)H dehydrogenase (quinone): mdaB; NAD(P)H dehydrogenase (quinone): wrbA; NAD(P)H dehydrogenase (quinone): XCAW_00743.
Glutaminyl-tRNA <=> L-Glutamyl-tRNA(Gln). Glutaminyl-tRNA + L-Glutamate + Orthophosphate + ADP <=> L-Glutamyl-tRNA(Gln) + L-Glutamine + ATP + H2O (R03905, EC 6.3.5.7). Catalysed by aspartyl-tRNA(Asn)/glutamyl-tRNA(Gln) amidotransferase subunit A: gatA (XCAW_00708).
3'-CMP <=> Cytidine. 3'-CMP + H2O <=> Cytidine + Orthophosphate (R02370, EC 3.1.3.6). Catalysed by 5'/3'-nucleotidase: surE.
2-Hydroxyglutarate <=> 2-Hydroxyglutaryl-CoA. Acetyl-CoA + 2-Hydroxyglutarate <=> Acetate + 2-Hydroxyglutaryl-CoA (R04000, EC 2.8.3.12). Catalysed by glutaconate CoA-transferase, subunit A: gctA (XCAW_00771); glutaconate CoA-transferase, subunit B: gctB (XCAW_00772).
3-Hydroxyisovaleryl-CoA <=> 3-Methylcrotonyl-CoA. 3-Hydroxyisovaleryl-CoA <=> 3-Methylcrotonyl-CoA + H2O (R04137, EC 4.2.1.17). Catalysed by 3-hydroxyacyl-CoA dehydrogenase / enoyl-CoA hydratase / 3-hydroxybutyryl-CoA epimerase: fadB.
Globoside <=> alpha-D-Galactosyl-(1->4)-beta-D-galactosyl-(1->4)-beta-D-glucosyl-(1<->1)-ceramide. alpha-D-Galactosyl-(1->4)-beta-D-galactosyl-(1->4)-beta-D-glucosyl-(1<->1)-ceramide + N-Acetyl-D-galactosamine <=> Globoside + H2O (R04184, EC 3.2.1.52). Catalysed by hexosaminidase: chb.
(2S,3S)-3-Hydroxy-2-methylbutanoyl-CoA <=> 2-Methylacetoacetyl-CoA. (2S,3S)-3-Hydroxy-2-methylbutanoyl-CoA + NAD+ <=> 2-Methylacetoacetyl-CoA + NADH + H+ (R04203, EC 1.1.1.35). Catalysed by 3-hydroxyacyl-CoA dehydrogenase / enoyl-CoA hydratase / 3-hydroxybutyryl-CoA epimerase: fadB.
(2S,3S)-3-Hydroxy-2-methylbutanoyl-CoA <=> 2-Methylbut-2-enoyl-CoA. (2S,3S)-3-Hydroxy-2-methylbutanoyl-CoA <=> 2-Methylbut-2-enoyl-CoA + H2O (R04204, EC 4.2.1.17). Catalysed by 3-hydroxyacyl-CoA dehydrogenase / enoyl-CoA hydratase / 3-hydroxybutyryl-CoA epimerase: fadB.
(1E)-4-Oxobut-1-ene-1,2,4-tricarboxylate <=> (1E,3E)-4-Hydroxybuta-1,3-diene-1,2,4-tricarboxylate (R07839, EC 5.3.2.8). Catalysed by 4-oxalomesaconate tautomerase: fldA (XCAW_00142).
O-1-Alk-1-enyl-2-acyl-sn-glycero-3-phosphoethanolamine <=> 1-Alkenyl-2-acylglycerol. O-1-Alk-1-enyl-2-acyl-sn-glycero-3-phosphoethanolamine + H2O <=> 1-Alkenyl-2-acylglycerol + Ethanolamine phosphate (R07381, EC 3.1.4.3). Catalysed by phospholipase C: plcC.
4-Carboxy-4-hydroxy-2-oxoadipate <=> (1E)-4-Oxobut-1-ene-1,2,4-tricarboxylate. 4-Carboxy-4-hydroxy-2-oxoadipate <=> (1E)-4-Oxobut-1-ene-1,2,4-tricarboxylate + H2O (R04478, EC 4.2.1.83). Catalysed by 4-oxalmesaconate hydratase: fldW (XCAW_00141).
N-Acetyl-D-galactosaminyl-(N-acetylneuraminyl)-D-galactosyl-D-glucosylceramide <=> GM3. N-Acetyl-D-galactosaminyl-(N-acetylneuraminyl)-D-galactosyl-D-glucosylceramide + H2O <=> GM3 + N-Acetyl-D-galactosamine (R04586, EC 3.2.1.52). Catalysed by hexosaminidase: chb.
Phenylpropanoate <=> cis-3-(Carboxy-ethyl)-3,5-cyclo-hexadiene-1,2-diol. Phenylpropanoate + Oxygen + NADH + H+ <=> cis-3-(Carboxy-ethyl)-3,5-cyclo-hexadiene-1,2-diol + NAD+ (R06782, EC 1.14.12.19). Catalysed by 3-phenylpropionate/trans-cinnamate dioxygenase ferredoxin component: hcaA1.
5-Hydroxyindoleacetaldehyde <=> 5-Hydroxyindoleacetate. 5-Hydroxyindoleacetaldehyde + NAD+ + H2O <=> 5-Hydroxyindoleacetate + H+ + NADH (R04903, EC 1.2.1.3). Catalysed by aldehyde dehydrogenase (NAD+): alkH, putA.
5-Hydroxykynurenamine <=> 4,6-Dihydroxyquinoline. 5-Hydroxykynurenamine + H2O + Oxygen <=> 4,6-Dihydroxyquinoline + Ammonia + Hydrogen peroxide + H2O (R04908, EC 1.4.3.4). Catalysed by monoamine oxidase: XCAW_04119.
Se-Methyl-L-selenocysteine <=> Methaneselenol. Se-Methyl-L-selenocysteine + H2O <=> Pyruvate + Ammonia + Methaneselenol (R09366, EC 4.4.1.1). Catalysed by cystathionine gamma-lyase: metC.
L-Selenocysteine <=> L-Selenocystathionine. O-Phosphorylhomoserine + L-Selenocysteine <=> L-Selenocystathionine + Orthophosphate (R04944, EC 2.5.1.48). Catalysed by cystathionine gamma-synthase: metC.
Selenohomocysteine <=> L-Selenomethionine. Selenohomocysteine + 5-Methyltetrahydropteroyltri-L-glutamate <=> L-Selenomethionine + Tetrahydropteroyltri-L-glutamate (R09365, EC 2.1.1.13, 2.1.1.14). Catalysed by 5-methyltetrahydrofolate--homocysteine methyltransferase: metH; 5-methyltetrahydropteroyltriglutamate--homocysteine methyltransferase: metE.
L-Selenomethionine <=> Methaneselenol. L-Selenomethionine + H2O <=> Methaneselenol + Ammonia + 2-Oxobutanoate (R04770, EC 4.4.1.1). Catalysed by cystathionine gamma-lyase: metC.
L-Selenomethionine <=> Selenomethionyl-tRNA(Met). ATP + L-Selenomethionine + tRNA(Met) <=> AMP + Diphosphate + Selenomethionyl-tRNA(Met) (R04773, EC 6.1.1.10). Catalysed by methionyl-tRNA synthetase: metG (XCAW_02958).
L-Selenocysteine <=> L-Selenocystathionine. O-Succinyl-L-homoserine + L-Selenocysteine <=> L-Selenocystathionine + Succinate (R04946, EC 2.5.1.48). Catalysed by cystathionine gamma-synthase: metC.
GA2 <=> Lactosylceramide. GA2 + H2O <=> Lactosylceramide + N-Acetyl-D-galactosamine (R03492, EC 3.2.1.52). Catalysed by hexosaminidase: chb.
Guanosine 3'-phosphate <=> Guanosine. Guanosine 3'-phosphate + H2O <=> Guanosine + Orthophosphate (R02148, EC 3.1.3.6). Catalysed by 5'/3'-nucleotidase: surE.
trans-3-Chloroacrylic acid <=> trans-3-Chloroallyl aldehyde. trans-3-Chloroallyl aldehyde + H2O <=> trans-3-Chloroacrylic acid + 2 H+ (R05237, EC 1.2.1.3). Catalysed by aldehyde dehydrogenase (NAD+): alkH, putA.
trans-3-Chloroallyl aldehyde <=> trans-3-Chloro-2-propene-1-ol. trans-3-Chloro-2-propene-1-ol + NAD+ <=> trans-3-Chloroallyl aldehyde + NADH + H+ (R05233, EC 1.1.1.1). Catalysed by alcohol dehydrogenase: adhP; S-(hydroxymethyl)glutathione dehydrogenase / alcohol dehydrogenase: adhC.
cis-3-Chloroacrylic acid <=> cis-3-Chloroallyl aldehyde. cis-3-Chloroallyl aldehyde + H2O <=> cis-3-Chloroacrylic acid + 2 H+ (R05238, EC 1.2.1.3). Catalysed by aldehyde dehydrogenase (NAD+): alkH, putA.
cis-3-Chloroallyl aldehyde <=> cis-3-Chloro-2-propene-1-ol. cis-3-Chloro-2-propene-1-ol + NAD+ <=> cis-3-Chloroallyl aldehyde + NADH + H+ (R05234, EC 1.1.1.1). Catalysed by alcohol dehydrogenase: adhP; S-(hydroxymethyl)glutathione dehydrogenase / alcohol dehydrogenase: adhC.
Chloroacetic acid <=> Chloroacetaldehyde. Chloroacetaldehyde + NAD+ + H2O <=> Chloroacetic acid + NADH + H+ (R05286, EC 1.2.1.3). Catalysed by aldehyde dehydrogenase (NAD+): alkH, putA.
L-Allothreonine <=> Glycine. L-Allothreonine <=> Glycine + Acetaldehyde (R06171, EC 4.1.2.48). Catalysed by threonine aldolase: gLY1.
1-(1-Alkenyl)-sn-glycero-3-phosphoethanolamine <=> O-1-Alk-1-enyl-2-acyl-sn-glycero-3-phosphoethanolamine. O-1-Alk-1-enyl-2-acyl-sn-glycero-3-phosphoethanolamine + H2O <=> 1-(1-Alkenyl)-sn-glycero-3-phosphoethanolamine + Carboxylate (R07379, EC 3.1.1.4). Catalysed by phospholipase A1/A2: pldA.
Linamarin <=> Acetone cyanohydrin. Linamarin + H2O <=> Acetone cyanohydrin + beta-D-Glucose (R10040, EC 3.2.1.21). Catalysed by beta-glucosidase: bglX.
2-Dehydro-3-deoxy-L-fuconate <=> 2,4-Diketo-3-deoxy-L-fuconate. 2-Dehydro-3-deoxy-L-fuconate + NAD+ <=> 2,4-Diketo-3-deoxy-L-fuconate + NADH + H+ (R10690, EC 1.1.1.434). Catalysed by 2-dehydro-3-deoxy-L-fuconate 4-dehydrogenase: fabG (XCAW_00109).
(S)-2-Aminobutanoate <=> 2-Oxobutanoate. (S)-2-Aminobutanoate + 2-Oxoglutarate <=> 2-Oxobutanoate + L-Glutamate (R10991, EC 2.6.1.42). Catalysed by branched-chain amino acid aminotransferase: ilvE.
(S)-2-Aminobutanoate <=> gamma-L-Glutamyl-L-2-aminobutyrate. ATP + L-Glutamate + (S)-2-Aminobutanoate <=> ADP + Orthophosphate + gamma-L-Glutamyl-L-2-aminobutyrate (R10993, EC 6.3.2.2). Catalysed by glutamate---cysteine ligase: gshA.
gamma-L-Glutamyl-L-2-aminobutyrate <=> Ophthalmate. ATP + gamma-L-Glutamyl-L-2-aminobutyrate + Glycine <=> ADP + Orthophosphate + Ophthalmate (R10994, EC 6.3.2.3). Catalysed by glutathione synthase: gshB.
Oxamate <=> Oxalate. Oxamate + H2O <=> Oxalate + Ammonia (R11617, EC 3.5.1.126). Catalysed by oxamate amidohydrolase: ggt (XCAW_00706).
H. pylori KDO2-lipid IVA <=> Stearoyl-KDO2-lipid IVA. Octadecanoyl-[acyl-carrier protein] + H. pylori KDO2-lipid IVA <=> Stearoyl-KDO2-lipid IVA + Acyl-carrier protein (R12193, EC 2.3.1.-). Catalysed by Kdo2-lipid IVA lauroyltransferase/acyltransferase: htrB.
UDP-N-acetylmuramoyl-L-alanine <=> UDP-N-acetyl-alpha-D-muramoyl-L-alanyl-L-glutamate. ATP + UDP-N-acetylmuramoyl-L-alanine + L-Glutamate <=> ADP + Orthophosphate + UDP-N-acetyl-alpha-D-muramoyl-L-alanyl-L-glutamate (R12272, EC 6.3.2.53). Catalysed by UDP-N-acetylmuramoyl-L-alanine---L-glutamate ligase: murD (XCAW_03185).
UDP-N-acetyl-alpha-D-muramoyl-L-alanyl-L-glutamate <=> UDP-N-acetylmuramoyl-L-alanyl-D-glutamate. ATP + UDP-N-acetyl-alpha-D-muramoyl-L-alanyl-L-glutamate + H2O <=> AMP + Diphosphate + UDP-N-acetylmuramoyl-L-alanyl-D-glutamate (R12271, EC 5.1.1.23). Catalysed by UDP-N-acetyl-alpha-D-muramoyl-L-alanyl-L-glutamate epimerase: XCAW_03186.
Daidzin <=> Daidzein. Daidzin + H2O <=> Daidzein + beta-D-Glucose (R13051, EC 3.2.1.21). Catalysed by beta-glucosidase: bglX.
Acyl-[acyl-carrier protein] + Malonyl-[acyl-carrier protein] <=> 3-Oxoacyl-[acyl-carrier protein] + CO2 + Acyl-carrier protein (R02768, EC 2.3.1.179, 2.3.1.41). Catalysed by 3-oxoacyl-[acyl-carrier-protein] synthase I: fabB; 3-oxoacyl-[acyl-carrier-protein] synthase II: fabB.

[Other genes on the map]
qcrA (XCAW_02129): Rieske Fe-S protein [K00411; EC 7.1.1.8]
qcrB (XCAW_02128): Cytochrome b subunit of the bc complex [K00412]
cYT1 (XCAW_02127): Cytochrome c1 [K00413]
XCAW_02003: Hypothetical Protein [K00424; EC 7.1.1.7]
oLE1 (XCAW_00576): Fatty-acid desaturase [K00507; EC 1.14.19.1]
oLE1 (XCAW_02966): Fatty-acid desaturase [K00507; EC 1.14.19.1]
atpB (XCAW_04357): F0F1-type ATP synthase a subunit [K02108]
atpF (XCAW_04355): F0F1-type ATP synthase b subunit [K02109]
atpE (XCAW_04356): F0F1-type ATP synthase c subunit [K02110]
atpA (XCAW_04353): F0F1-type ATP synthase alpha subunit [K02111; EC 7.1.2.2, 7.2.2.1]
atpD (XCAW_04350): F0F1-type ATP synthase beta subunit [K02112; EC 7.1.2.2, 7.2.2.1]
atpH (XCAW_04354): F0F1-type ATP synthase delta subunit [K02113]
atpC (XCAW_04349): F0F1-type ATP synthase epsilon subunit [K02114]
atpG (XCAW_04352): F0F1-type ATP synthase gamma subunit [K02115]
cox11 (XCAW_04646): Cytochrome [K02258]
ctaD (XCAW_04648): Cytochrome [K02274; EC 7.1.1.9]
ctaC (XCAW_04649): Cytochrome [K02275; EC 7.1.1.9]
cox3 (XCAW_04645): Cytochrome [K02276; EC 7.1.1.9]
cyoC (XCAW_03093): Cytochrome O ubiquinol oxidase subunit III [K02299]
cyoD (XCAW_03092): Cytochrome O ubiquinol oxidase subunit IV [K02300]
rfaL (XCAW_04557): O-antigen ligase [K02847; EC 2.4.99.26]
ftsI (XCAW_03807): Cell division protein FtsI [K03587; EC 3.4.16.4]
mtgA (XCAW_03331): Monofunctional biosynthetic peptidoglycan [K03814; EC 2.4.99.28]
vanA (XCAW_00770): Phenylpropionate dioxygenase and related ring-hydroxylating dioxygenase, large terminal subunit [K03862; EC 1.14.13.82]
hmp (XCAW_00769): Flavodoxin reductases (ferredoxin-NADPH reductases) family 1 [K03863]
ndh (XCAW_04582): NADH dehydrogenase, FAD-containing subunit [K03885; EC 1.6.5.9]
ponB (XCAW_03396): Penicillin-binding protein 1B [K05365; EC 2.4.99.28, 3.4.16.4]
mrcA (XCAW_04078): penicillin-binding protein 1A [K05366; EC 2.4.99.28, 3.4.16.4]
pbpC (XCAW_01249): Penicillin-binding protein 1C [K05367; EC 2.4.99.28]
ftsI (XCAW_03922): Cell division protein FtsI [K05515; EC 3.4.16.4]
dacC (XCAW_03917): D-alanyl-D-alanine carboxypeptidase [K07258; EC 3.4.16.4]
vanY (XCAW_03120): D-alanyl-D-alanine carboxypeptidase [K07260; EC 3.4.17.14]
cycA (XCAW_02388): Cytochrome c2 [K08738]
desA (XCAW_00342): Fatty acid desaturase [K22769; EC 1.14.19.-]
hmp (XCAW_00341): Flavodoxin reductases (ferredoxin-NADPH reductases) family 1 [K22770]
iucA (XCAW_03467): Siderophore synthetase component [K28704; EC 6.3.2.-]
XCAW_02767: N-acyl-D-glucosamine 2-epimerase [K29027; EC 5.3.1.7]
XCAW_00106: Hypothetical Protein [K29028; EC 5.1.3.29]

[Modules complete in this genome]
Valine/isoleucine biosynthesis, pyruvate => valine / 2-oxobutanoate => isoleucine (M00019)
Shikimate pathway, phosphoenolpyruvate + erythrose-4P => chorismate (M00022)
Tryptophan biosynthesis, chorismate => tryptophan (M00023)
Phenylalanine biosynthesis, chorismate => phenylpyruvate => phenylalanine (M00024)
Tyrosine biosynthesis, chorismate => HPP => tyrosine (M00025)
Riboflavin biosynthesis, plants and bacteria, GTP => riboflavin/FMN/FAD (M00125)
Tetrahydrofolate biosynthesis, GTP => THF (M00126)
Histidine biosynthesis, PRPP => histidine (M00026)
Ornithine biosynthesis, glutamate => ornithine (M00028)
Methionine degradation (M00035)
De novo purine biosynthesis, PRPP + glutamine => IMP (M00048)
Adenine ribonucleotide biosynthesis, IMP => ADP,ATP (M00049)
Guanine ribonucleotide biosynthesis, IMP => GDP,GTP (M00050)
Pyrimidine ribonucleotide biosynthesis, UMP => UDP/UTP,CDP/CTP (M00052)
Deoxyribonucleotide biosynthesis, ADP/GDP/CDP/UDP => dATP/dGTP/dCTP/dUTP (M00053)
Methionine salvage pathway (M00034)
Leucine degradation, leucine => acetoacetate + acetyl-CoA (M00036)
beta-Oxidation, acyl-CoA synthesis (M00086)
Glucuronate degradation, glucuronate => pyruvate + glyceraldehyde-3P (M00061)
CMP-KDO biosynthesis, ribulose-5P => CMP-KDO (M00063)
Cytochrome bd ubiquinol oxidase (M00153)
Cysteine biosynthesis, homocysteine + serine => cysteine (M00338)
Tyrosine degradation, tyrosine => homogentisate (M00044)
Histidine degradation, histidine => N-formiminoglutamate => glutamate (M00045)
NADH:quinone oxidoreductase, prokaryotes (M00144)
Succinate dehydrogenase, prokaryotes (M00149)
Citrate cycle, first carbon oxidation, oxaloacetate => 2-oxoglutarate (M00010)
Citrate cycle, second carbon oxidation, 2-oxoglutarate => oxaloacetate (M00011)
Glyoxylate cycle (M00012)
Glycolysis, core module involving three-carbon compounds (M00002)
Pentose phosphate pathway (Pentose phosphate cycle) (M00004)
PRPP biosynthesis, ribose-5P => PRPP (M00005)
Pentose phosphate pathway, oxidative phase, glucose-6P => ribulose-5P (M00006)
Glycolysis (Embden-Meyerhof pathway), glucose => pyruvate (M00001)
Glutathione biosynthesis, glutamate => glutathione (M00118)
Pantothenate biosynthesis, valine/L-aspartate => pantothenate (M00119)
Pentose phosphate pathway, non-oxidative phase, fructose-6P => ribose-5P (M00007)
Entner-Doudoroff pathway, glucose-6P => glyceraldehyde-3P + pyruvate (M00008)
Citrate cycle (TCA cycle, Krebs cycle) (M00009)
Proline biosynthesis, glutamate => proline (M00015)
Lysine biosynthesis, succinyl-DAP pathway, aspartate => lysine (M00016)
Threonine biosynthesis, aspartate => homoserine => threonine (M00018)
Coenzyme A biosynthesis, pantothenate => CoA (M00120)
Heme biosynthesis, plants and bacteria, glutamate => heme (M00121)
Cobalamin biosynthesis, cobyrinate a,c-diamide => cobalamin (M00122)
Biotin biosynthesis, pimeloyl-ACP/CoA => biotin (M00123)
Assimilatory sulfate reduction, sulfate => H2S (M00176)
Cytochrome bc1 complex respiratory unit (M00151)
Cytochrome c oxidase, prokaryotes (M00155)
UDP-Glc biosynthesis, Glc => UDP-Glc (M00549)
Galactonate degradation, De Ley-Doudoroff pathway, galactonate => glycerate-3P (M00552)
Betaine biosynthesis, choline => betaine (M00555)
Glycine cleavage system (M00621)
Cytochrome o ubiquinol oxidase (M00417)
Isoleucine biosynthesis, threonine => 2-oxobutanoate => isoleucine (M00570)
F-type ATPase, prokaryotes and chloroplasts (M00157)
Leucine biosynthesis, 2-oxoisovalerate => 2-oxoisocaproate (M00432)
Fatty acid biosynthesis, initiation (M00082)
Fatty acid biosynthesis, elongation (M00083)
CAM (Crassulacean acid metabolism), dark (M00168)
beta-Oxidation (M00087)
Phosphatidylethanolamine (PE) biosynthesis, PA => PS => PE (M00093)
Siroheme biosynthesis, glutamyl-tRNA => siroheme (M00846)
dTDP-L-Rha biosynthesis, Glc-1P => dTDP-L-Rha (M00793)
Arginine biosynthesis, glutamate => acetylcitrulline => arginine (M00845)
Lipoic acid biosynthesis, plants and bacteria, octanoyl-ACP => dihydrolipoyl-E2/H (M00881)
Molybdenum cofactor biosynthesis, GTP => molybdenum cofactor (M00880)
Pyrimidine deoxyribonucleotide biosynthesis, UDP => dTTP (M00938)
Hydroxyproline degradation, trans-4-hydroxy-L-proline => 2-oxoglutarate (M00948)
Proline degradation, proline => glutamate (M00970)
UDP-GlcNAc biosynthesis, prokaryotes, Fru-6P => UDP-GlcNAc (M00909)
Adenine ribonucleotide degradation, AMP => Urate (M00958)
UDP-MurNAc biosynthesis, Fru-6P => UDP-MurNAc (M00995)
PreQ1 biosynthesis, GTP => 7-Aminomethyl-7-deazaguanine (M00988)
UDP-GlcA/GalA biosynthesis, UDP-Glc => UDP-GlcA => UDP-GalA (M00999)
UDP-MurNAc biosynthesis, anhMurNAc => UDP-MurNAc (M00996)
Methylcitrate cycle (M00982)
GDP-Man biosynthesis, Fru-6P => GDP-Man (M01000)

[Related pathways]
Glycolysis / Gluconeogenesis; Citrate cycle (TCA cycle); Pentose phosphate pathway; Pentose and glucuronate interconversions; Fructose and mannose metabolism; Galactose metabolism; Ascorbate and aldarate metabolism; Fatty acid biosynthesis; Fatty acid degradation; Ubiquinone and other terpenoid-quinone biosynthesis; Oxidative phosphorylation; Arginine biosynthesis; Purine metabolism; Pyrimidine metabolism; Alanine, aspartate and glutamate metabolism; Glycine, serine and threonine metabolism; Monobactam biosynthesis; Cysteine and methionine metabolism; Valine, leucine and isoleucine degradation; Valine, leucine and isoleucine biosynthesis; Lysine biosynthesis; Lysine degradation; Penicillin and cephalosporin biosynthesis; Arginine and proline metabolism; Carbapenem biosynthesis; Histidine metabolism; Tyrosine metabolism; Phenylalanine metabolism; Chlorocyclohexane and chlorobenzene degradation; Benzoate degradation; Fluorobenzoate degradation; Tryptophan metabolism; Phenylalanine, tyrosine and tryptophan biosynthesis; Novobiocin biosynthesis; beta-Alanine metabolism; Taurine and hypotaurine metabolism; Selenocompound metabolism; Cyanoamino acid metabolism; D-Amino acid metabolism; Glutathione metabolism; Starch and sucrose metabolism; Other glycan degradation; Amino sugar and nucleotide sugar metabolism; Streptomycin biosynthesis; Polyketide sugar unit biosynthesis; Acarbose and validamycin biosynthesis; Lipopolysaccharide biosynthesis; O-Antigen nucleotide sugar biosynthesis; Exopolysaccharide biosynthesis; Peptidoglycan biosynthesis; Teichoic acid biosynthesis; Glycerolipid metabolism; Inositol phosphate metabolism; Glycerophospholipid metabolism; Ether lipid metabolism; alpha-Linolenic acid metabolism; Sphingolipid metabolism; Pyruvate metabolism; Xylene degradation; Toluene degradation; Chloroalkane and chloroalkene degradation; Naphthalene degradation; Aminobenzoate degradation; Glyoxylate and dicarboxylate metabolism; Nitrotoluene degradation; Propanoate metabolism; Styrene degradation; Butanoate metabolism; C5-Branched dibasic acid metabolism; One carbon pool by folate; Methane metabolism; Carbon fixation by Calvin cycle; Other carbon fixation pathways; Thiamine metabolism; Riboflavin metabolism; Vitamin B6 metabolism; Nicotinate and nicotinamide metabolism; Pantothenate and CoA biosynthesis; Biotin metabolism; Lipoic acid metabolism; Folate biosynthesis; Atrazine degradation; Porphyrin metabolism; Terpenoid backbone biosynthesis; Pinene, camphor and geraniol degradation; Nitrogen metabolism; Sulfur metabolism; Caprolactam degradation; Degradation of flavonoids; Biosynthesis of various alkaloids; Biosynthesis of various plant secondary metabolites; Biosynthesis of unsaturated fatty acids; Biosynthesis of siderophore group nonribosomal peptides
